Reactions with no subsystem in Streptococcus thermophilus (part 1 of 2)
Subsystem of . (ModelSEED/MicrobiomeNotebooks), a genome-scale metabolic model of Streptococcus thermophilus. It holds 239 reactions and 205 genes.

reaction | equation | compartment | EC | gene rule | PMID
[Acyl-carrier-protein] acetyltransferase | CoA + Myristoyl-ACP <-> Myristoyl-CoA + ACP | cytosol | - | KJODLM_02505 | -
stearyl-ACP:[acyl-carrier-protein] transferase | CoA + H+ + Octodecanoyl-ACP <-> strcoa + ACP | cytosol | 2.3.1.3 | KJODLM_07300 | -
acyl-[acyl-carrier-protein] synthetase  (n-C16:1) | ATP + ACP + hexadecenoate -> PPi + AMP + 2 H+ + Hexadecenoyl-ACP | cytosol | 6.2.1.20 | KJODLM_00240 or KJODLM_02495 | -
laurate-[acyl-carrier-protein] ligase | ATP + ddca + ACP -> PPi + AMP + H+ + Dodecanoyl-ACP | cytosol | 6.2.1.20 | KJODLM_00240 or KJODLM_02495 | -
glycerol-3-phosphate acyltransferase (C12:0) | Glycerol-3-phosphate + Dodecanoyl-ACP -> ACP + 1-dodecanoyl-sn-glycerol 3-phosphate | cytosol | 2.3.1.15 | KJODLM_00240 or KJODLM_02495 | -
acyl-[acyl-carrier-protein] synthetase  (n-C14:1) | ATP + ACP + tetradecenoate -> PPi + AMP + 2 H+ + Tetradecenoyl-ACP | cytosol | 6.2.1.20 | KJODLM_00240 or KJODLM_02495 | -
glycerol-3-phosphate acyltransferase (C14:1) | 2 H+ + Glycerol-3-phosphate + Tetradecenoyl-ACP -> ACP + 1-tetradec-7-enoyl-sn-glycerol 3-phosphate | cytosol | 2.3.1.15 | KJODLM_00240 or KJODLM_02495 | -
GramNegativeBiomass | 0.0332 DNA + 0.6256 Protein + 0.2202 mRNA + 0.00548423 CoM + 0.00548423 5-O-({[(2S)-1-{[(1S)-1-carboxylato-4-{[(1S)-1-carboxylato-4-{[(1S)-1,3-dicarboxylatopropyl]amino}-4-oxobutyl]amino}-4-oxobutyl]amino}-1-oxopropan-2-yl]oxy}phosphinato)-1-deoxy-1-(8-hydroxy-2,4-dioxo-2H-pyrimido[4,5-b]quinolin-3-id-10(4H)-yl)-D-ribitol + 0.00548423 Calomide + 0.00548423 HTP + 0.00548423 Tetrahydrofolate + 0.00548423 Acetyl-CoA + 0.00548423 CoA + 0.00548423 NAD + 0.00548423 NADH + 0.00548423 NADP + 0.00548423 NADPH + 0.00548423 Succinyl-CoA + 0.00548423 methanofuran b + 0.00548423 Putrescine + 0.00548423 Spermidine + 0.00548423 ACP + 0.0106068 2,3-bis-O-geranylgeranyl-sn-glycero-1-phosphoethanolamine + 0.0106068 (2S)-2,3-bis{[(3R,7R,11R)-3,7,11,15-tetramethylhexadecyl]oxy}propyl (1S,2R,3S,4S,5R,6R)-2,3,4,6-tetrahydroxy-5-(phosphonatooxy)cyclohexyl phosphate + 0.0106068 2,3-O-diphytanyl-sn-glycero-1-phospho-myo-inositol + 0.0106068 2,3-O-phytanyl-sn-glycero-1-phosphoethanolamine + 0.0106068 (2S,8S,12E,16E,20E)-2-azaniumyl-13,17,21,25-tetramethyl-5-oxido-8-{[(2E,6E,10E)-3,7,11,15-tetramethylhexadeca-2,6,10,14-tetraen-1-yl]oxy}-4,6,10-trioxa-5-phosphahexacosa-12,16,20,24-tetraen-1-oate 5-oxide + 0.0106068 (2S,8S,13R,17R,21R)-2-azaniumyl-13,17,21,25-tetramethyl-5-oxido-8-{[(3R,7R,11R)-3,7,11,15-tetramethylhexadecyl]oxy}-4,6,10-trioxa-5-phosphahexacosan-1-oate 5-oxide + 0.00432681 UDP-glucose + 0.00432681 UDP-galactose + 0.00432681 UDP-N-acetyl-D-galactosamine + 0.00432681 UDPglucuronate + 40 ATP + 40 H2O -> 0.00548423 Dimethylbenzimidazole + 0.00548423 Cobinamide + 39.9945 ADP + 0.00548423 apo-ACP + 39.9945 Phosphate + 40 H+ + Biomass | cytosol | - | - | -
Lysophospholipase L1 (2-acylglycerophosphotidate, n-C14:1) (periplasm) | H2O + 1-tetradec-7-enoyl-sn-glycerol 3-phosphate -> 2 H+ + Glycerol-3-phosphate + tetradecenoate | cytosol | 3.1.1.5 | KJODLM_03970 or KJODLM_06475 | -
isopentadecanoyl-CDPdiacylglycerol:sn-glycerol-3-phosphate 3-phosphatidyltransferase | Glycerol-3-phosphate + CDP-1,2-diisopentadecanoylglycerol <-> CMP + Diisopentadecanoylphosphatidylglycerophosphate | cytosol | 2.7.8.5 | KJODLM_11800 | -
Lysophospholipase L2 (2-acylglycerophosphotidate, n-C12:0) | H2O + 2-dodecanoyl-sn-glycerol 3-phosphate <-> 2 H+ + Glycerol-3-phosphate + ddca | cytosol | 3.1.1.5 | KJODLM_03970 or KJODLM_06475 | -
Lysophospholipase L1 (2-acylglycerophosphotidate, n-C12:0) (periplasm) | H2O + 1-dodecanoyl-sn-glycerol 3-phosphate <-> H+ + Glycerol-3-phosphate + ddca | cytosol | 3.1.1.5 | KJODLM_03970 or KJODLM_06475 | -
Lysophospholipase L2 (2-acylglycerophosphotidate, n-C18:1) | H2O + 2-octadec-11-enoyl-sn-glycerol 3-phosphate <-> 2 H+ + Glycerol-3-phosphate + octadecenoate | cytosol | 3.1.1.5 | KJODLM_03970 or KJODLM_06475 | -
Lysophospholipase L1 (2-acylglycerophosphotidate, n-C18:1) (periplasm) | H2O + 1-octadec-11-enoyl-sn-glycerol 3-phosphate <-> 2 H+ + Glycerol-3-phosphate + octadecenoate | cytosol | 3.1.1.5 | KJODLM_03970 or KJODLM_06475 | -
anteisopentadecanoyl-CDPdiacylglycerol:sn-glycerol-3-phosphate 3-phosphatidyltransferase | Glycerol-3-phosphate + CDP-1,2-dianteisopentadecanoylglycerol <-> CMP + Dianteisopentadecanoylphosphatidylglycerophosphate | cytosol | 2.7.8.5 | KJODLM_11800 | -
Lysophospholipase L1 (2-acylglycerophosphotidate, n-C16:0) (periplasm) | H2O + 1-hexadecanoyl-sn-glycerol 3-phosphate <-> 2 H+ + Glycerol-3-phosphate + Palmitate | cytosol | 3.1.1.5 | KJODLM_03970 or KJODLM_06475 | -
Phosphatidylglycerol synthase (n-C16:0) | Glycerol-3-phosphate + CDP-1,2-dihexadecanoylglycerol <-> CMP + Phosphatidylglycerophosphate dihexadecanoyl | cytosol | 2.7.8.5 | KJODLM_11800 | -
Phosphatidylglycerol synthase (n-C18:1) | Glycerol-3-phosphate + CDP-1,2-dioctadec-11-enoylglycerol <-> CMP + Phosphatidylglycerophosphate dioctadec-11-enoyl | cytosol | 2.7.8.5 | KJODLM_11800 | -
Lysophospholipase L2 (2-acylglycerophosphotidate, n-C18:0) | H2O + 2-octadecanoyl-sn-glycerol 3-phosphate <-> 2 H+ + Glycerol-3-phosphate + ocdca | cytosol | 3.1.1.5 | KJODLM_03970 or KJODLM_06475 | -
Lysophospholipase L1 (2-acylglycerophosphotidate, n-C18:0) (periplasm) | H2O + 1-octadecanoyl-sn-glycerol 3-phosphate <-> H+ + Glycerol-3-phosphate + ocdca | cytosol | 3.1.1.5 | KJODLM_03970 or KJODLM_06475 | -
isohexadecanoyl-CDPdiacylglycerol:sn-glycerol-3-phosphate 3-phosphatidyltransferase | Glycerol-3-phosphate + CDP-1,2-diisohexadecanoylglycerol <-> CMP + Diisohexadecanoylphosphatidylglycerophosphate | cytosol | 2.7.8.5 | KJODLM_11800 | -
Lysophospholipase L2 (2-acylglycerophosphotidate, n-C16:1) | H2O + 2-hexadec-9-enoyl-sn-glycerol 3-phosphate <-> 2 H+ + Glycerol-3-phosphate + hexadecenoate | cytosol | 3.1.1.5 | KJODLM_03970 or KJODLM_06475 | -
Phosphatidylglycerol synthase (n-C18:0) | Glycerol-3-phosphate + CDP-1,2-dioctadecanoylglycerol <-> CMP + Phosphatidylglycerophosphate dioctadecanoyl | cytosol | 2.7.8.5 | KJODLM_11800 | -
Lysophospholipase L2 (2-acylglycerophosphotidate, n-C16:0) | H2O + 2-hexadecanoyl-sn-glycerol 3-phosphate <-> 2 H+ + Glycerol-3-phosphate + Palmitate | cytosol | 3.1.1.5 | KJODLM_03970 or KJODLM_06475 | -
Phosphatidylglycerol synthase (n-C14:1) | Glycerol-3-phosphate + CDP-1,2-ditetradec-7-enoylglycerol <-> CMP + Phosphatidylglycerophosphate ditetradec-7-enoyl | cytosol | 2.7.8.5 | KJODLM_11800 | -
Lysophospholipase L2 (2-acylglycerophosphotidate, n-C14:0) | H2O + 2-tetradecanoyl-sn-glycerol 3-phosphate <-> 2 H+ + Glycerol-3-phosphate + Myristic acid | cytosol | 3.1.1.5 | KJODLM_03970 or KJODLM_06475 | -
anteisoheptadecanoyl-CDPdiacylglycerol:sn-glycerol-3-phosphate 3-phosphatidyltransferase | Glycerol-3-phosphate + CDP-1,2-dianteisoheptadecanoylglycerol <-> CMP + Dianteisoheptadecanoylphosphatidylglycerophosphate | cytosol | 2.7.8.5 | KJODLM_11800 | -
Phosphatidylglycerol synthase (n-C14:0) | Glycerol-3-phosphate + CDP-1,2-ditetradecanoylglycerol <-> CMP + Phosphatidylglycerophosphate ditetradecanoyl | cytosol | 2.7.8.5 | KJODLM_11800 | -
isoheptadecanoyl-CDPdiacylglycerol:sn-glycerol-3-phosphate 3-phosphatidyltransferase | Glycerol-3-phosphate + CDP-1,2-diisoheptadecanoylglycerol <-> CMP + Diisoheptadecanoylphosphatidylglycerophosphate | cytosol | 2.7.8.5 | KJODLM_11800 | -
glycerol-3-phosphate acyltransferase (C16:0) | 2 H+ + Glycerol-3-phosphate + Palmitoyl-ACP -> ACP + 1-hexadecanoyl-sn-glycerol 3-phosphate | cytosol | 2.3.1.15 | KJODLM_00240 or KJODLM_02495 | -
Lysophospholipase L1 (2-acylglycerophosphotidate, n-C16:1) (periplasm) | H2O + 1-hexadec-9-enoyl-sn-glycerol 3-phosphate <-> 2 H+ + Glycerol-3-phosphate + hexadecenoate | cytosol | 3.1.1.5 | KJODLM_03970 or KJODLM_06475 | -
isotetradecanoyl-CDPdiacylglycerol:sn-glycerol-3-phosphate 3-phosphatidyltransferase | Glycerol-3-phosphate + CDP-1,2-diisotetradecanoylglycerol <-> CMP + Diisotetradecanoylphosphatidylglycerophosphate | cytosol | 2.7.8.5 | KJODLM_11800 | -
Lysophospholipase L1 (2-acylglycerophosphotidate, n-C14:0) (periplasm) | H2O + 1-tetradecanoyl-sn-glycerol 3-phosphate <-> H+ + Glycerol-3-phosphate + Myristic acid | cytosol | 3.1.1.5 | KJODLM_03970 or KJODLM_06475 | -
Phosphatidylglycerol synthase (n-C12:0) | Glycerol-3-phosphate + CDP-1,2-didodecanoylglycerol <-> CMP + Phosphatidylglycerophosphate didodecanoyl | cytosol | 2.7.8.5 | KJODLM_11800 | -
Phosphatidylglycerol synthase (n-C16:1) | Glycerol-3-phosphate + CDP-1,2-dihexadec-9-enoylglycerol <-> CMP + Phosphatidylglycerophosphate dihexadec-9-enoyl | cytosol | 2.7.8.5 | KJODLM_11800 | -
Lysophospholipase L2 (2-acylglycerophosphoethanolamine, n-C14:0) | H2O + 2-Acyl-sn-glycero-3-phosphoethanolamine tetradecanoyl <-> H+ + Glycerophosphoethanolamine + Myristic acid | cytosol | 3.1.1.5 | KJODLM_03970 or KJODLM_06475 | -
Lysophospholipase L1 (2-acylglycerophosphoethanolamine, n-C16:1) (periplasm) | H2O + 1-Acyl-sn-glycero-3-phosphoethanolamine hexadec-9-enoyl <-> H+ + Glycerophosphoethanolamine + hexadecenoate | cytosol | 3.1.1.5 | KJODLM_03970 or KJODLM_06475 | -
Lysophospholipase L2 (2-acylglycerophosphoethanolamine, n-C12:0) | H2O + 2-Acyl-sn-glycero-3-phosphoethanolamine dodecanoyl <-> H+ + Glycerophosphoethanolamine + ddca | cytosol | 3.1.1.5 | KJODLM_03970 or KJODLM_06475 | -
Lysophospholipase L1 (2-acylglycerophosphoethanolamine, n-C18:1) (periplasm) | H2O + L-2-Lysophosphatidylethanolamine <-> H+ + Glycerophosphoethanolamine + octadecenoate | cytosol | 3.1.1.5 | KJODLM_03970 or KJODLM_06475 | -
Lysophospholipase L2 (2-acylglycerophosphoethanolamine, n-C16:0) | H2O + 2-Acyl-sn-glycero-3-phosphoethanolamine (n-C16:0) <-> H+ + Palmitate + Glycerophosphoethanolamine | cytosol | 3.1.1.5 | KJODLM_03970 or KJODLM_06475 | -
Lysophospholipase L1 (2-acylglycerophosphoglycerol, n-C16:0) (periplasm) | H2O + 1-Acyl-sn-glycero-3-phosphoglycerol hexadecanoyl <-> H+ + Palmitate + Glycerophosphoglycerol | cytosol | 3.1.1.5 | KJODLM_03970 or KJODLM_06475 | -
Lysophospholipase L2 (2-acylglycerophosphoglycerol, n-C16:0) | H2O + 2-Acyl-sn-glycero-3-phosphoglycerol hexadecanoyl <-> H+ + Palmitate + Glycerophosphoglycerol | cytosol | 3.1.1.5 | KJODLM_03970 or KJODLM_06475 | -
Lysophospholipase L1 (2-acylglycerophosphoethanolamine, n-C16:0) (periplasm) | H2O + 1-Acyl-sn-glycero-3-phosphoethanolamine hexadecanoyl <-> H+ + Palmitate + Glycerophosphoethanolamine | cytosol | 3.1.1.5 | KJODLM_03970 or KJODLM_06475 | -
Lysophospholipase L2 (2-acylglycerophosphoethanolamine, n-C18:1) | H2O + 2-Acyl-sn-glycero-3-phosphoethanolamine octadec-11-enoyl <-> H+ + Glycerophosphoethanolamine + octadecenoate | cytosol | 3.1.1.5 | KJODLM_03970 or KJODLM_06475 | -
Lysophospholipase L2 (2-acylglycerophosphoethanolamine, n-C18:0) | H2O + 2-Acyl-sn-glycero-3-phosphoethanolamine (n-C18:0) <-> H+ + Glycerophosphoethanolamine + ocdca | cytosol | 3.1.1.5 | KJODLM_03970 or KJODLM_06475 | -
Lysophospholipase L1 (2-acylglycerophosphoethanolamine, n-C14:0) (periplasm) | H2O + 1-Acyl-sn-glycero-3-phosphoethanolamine tetradecanoyl <-> H+ + Glycerophosphoethanolamine + Myristic acid | cytosol | 3.1.1.5 | KJODLM_03970 or KJODLM_06475 | -
Lysophospholipase L1 (2-acylglycerophosphoethanolamine, n-C12:0) (periplasm) | H2O + 1-Acyl-sn-glycero-3-phosphoethanolamine dodecanoyl <-> H+ + Glycerophosphoethanolamine + ddca | cytosol | 3.1.1.5 | KJODLM_03970 or KJODLM_06475 | -
Lysophospholipase L1 (2-acylglycerophosphoethanolamine, n-C14:1) (periplasm) | H2O + 1-Acyl-sn-glycero-3-phosphoethanolamine tetradec-7-enoyl <-> H+ + Glycerophosphoethanolamine + tetradecenoate | cytosol | 3.1.1.5 | KJODLM_03970 or KJODLM_06475 | -
Lysophospholipase L2 (2-acylglycerophosphoethanolamine, n-C16:1) | H2O + 2-Acyl-sn-glycero-3-phosphoethanolamine hexadec-9-enoyl <-> H+ + Glycerophosphoethanolamine + hexadecenoate | cytosol | 3.1.1.5 | KJODLM_03970 or KJODLM_06475 | -
Lysophospholipase L1 (2-acylglycerophosphoglycerol, n-C16:1) (periplasm) | H2O + 1-Acyl-sn-glycero-3-phosphoglycerol hexadec-9-enoyl <-> H+ + Glycerophosphoglycerol + hexadecenoate | cytosol | 3.1.1.5 | KJODLM_03970 or KJODLM_06475 | -
Lysophospholipase L2 (2-acylglycerophosphoglycerol, n-C12:0) | H2O + 2-Acyl-sn-glycero-3-phosphoglycerol dodecanoyl <-> H+ + ddca + Glycerophosphoglycerol | cytosol | 3.1.1.5 | KJODLM_03970 or KJODLM_06475 | -
Lysophospholipase L1 (2-acylglycerophosphoglycerol, n-C12:0) (periplasm) | H2O + 1-Acyl-sn-glycero-3-phosphoglycerol dodecanoyl <-> H+ + ddca + Glycerophosphoglycerol | cytosol | 3.1.1.5 | KJODLM_03970 or KJODLM_06475 | -
Lysophospholipase L1 (2-acylglycerophosphoglycerol, n-C18:0) (periplasm) | H2O + 1-Acyl-sn-glycero-3-phosphoglycerol octadecanoyl <-> H+ + ocdca + Glycerophosphoglycerol | cytosol | 3.1.1.5 | KJODLM_03970 or KJODLM_06475 | -
Lysophospholipase L2 (2-acylglycerophosphoglycerol, n-C18:0) | H2O + 2-Acyl-sn-glycero-3-phosphoglycerol octadecanoyl <-> H+ + ocdca + Glycerophosphoglycerol | cytosol | 3.1.1.5 | KJODLM_03970 or KJODLM_06475 | -
Lysophospholipase L1 (2-acylglycerophosphoglycerol, n-C14:1) (periplasm) | H2O + 1-Acyl-sn-glycero-3-phosphoglycerol tetradec-7-enoyl <-> H+ + Glycerophosphoglycerol + tetradecenoate | cytosol | 3.1.1.5 | KJODLM_03970 or KJODLM_06475 | -
Lysophospholipase L2 (2-acylglycerophosphoglycerol, n-C14:0) | H2O + 2-Acyl-sn-glycero-3-phosphoglycerol tetradecanoyl <-> H+ + Glycerophosphoglycerol + Myristic acid | cytosol | 3.1.1.5 | KJODLM_03970 or KJODLM_06475 | -
Lysophospholipase L2 (2-acylglycerophosphoglycerol, n-C18:1) | H2O + 2-Acyl-sn-glycero-3-phosphoglycerol octadec-11-enoyl <-> H+ + Glycerophosphoglycerol + octadecenoate | cytosol | 3.1.1.5 | KJODLM_03970 or KJODLM_06475 | -
Lysophospholipase L1 (2-acylglycerophosphoglycerol, n-C14:0) (periplasm) | H2O + 1-Acyl-sn-glycero-3-phosphoglycerol tetradecanoyl <-> H+ + Glycerophosphoglycerol + Myristic acid | cytosol | 3.1.1.5 | KJODLM_03970 or KJODLM_06475 | -
Lysophospholipase L1 (2-acylglycerophosphoglycerol, n-C18:1) (periplasm) | H2O + 1-Acyl-sn-glycero-3-phosphoglycerol octadec-11-enoyl <-> H+ + Glycerophosphoglycerol + octadecenoate | cytosol | 3.1.1.5 | KJODLM_03970 or KJODLM_06475 | -
Lysophospholipase L2 (2-acylglycerophosphoglycerol, n-C16:1) | H2O + 2-Acyl-sn-glycero-3-phosphoglycerol hexadec-9-enoyl <-> H+ + Glycerophosphoglycerol + hexadecenoate | cytosol | 3.1.1.5 | KJODLM_03970 or KJODLM_06475 | -
aminopeptidase | H2O + gly-asp-L <-> Glycine + L-Aspartate | cytosol | 3.4.13.18 | KJODLM_09005 or KJODLM_10140 | -
Gly-Phe aminopeptidase | H2O + Gly-Phe <-> Glycine + L-Phenylalanine | cytosol | 3.4.11.2 | KJODLM_09005 or KJODLM_10140 | -
aminopeptidase | H2O + L-alanylglycine <-> Glycine + L-Alanine | cytosol | 3.4.13.18 | KJODLM_09005 or KJODLM_10140 | -
Gly-Try aminopeptidase | H2O + Gly-Tyr <-> Glycine + L-Tyrosine | cytosol | 3.4.11.2 | KJODLM_09005 or KJODLM_10140 | -
aminopeptidase | H2O + Gly-Gln <-> Glycine + L-Glutamine | cytosol | 3.4.13.18 | KJODLM_09005 or KJODLM_10140 | -
Gly-Cys aminopeptidase | H2O + Gly-Cys <-> Glycine + L-Cysteine | cytosol | 3.4.11.2 | KJODLM_09005 or KJODLM_10140 | -
methionyl aminopeptidase | H2O + gly-glu-L <-> L-Glutamate + Glycine | cytosol | - | KJODLM_09005 or KJODLM_10140 | -
10-Formyltetrahydrofolate:L-glutamate ligase (ADP-forming) | ATP + L-Glutamate + 10-Formyltetrahydrofolate -> ADP + Phosphate + H+ + 10-Formyl-THF-L-glutamate | cytosol | 6.3.2.12, 6.3.2.17 | (KJODLM_02585 or KJODLM_08950) and (KJODLM_02585 or KJODLM_08950) | -
Protein synthesis (B. subtilis) | 0.760143 L-Alanine + 27.7021 H2O + 35.617 ATP + 0.437749 L-Arginine + 0.356744 L-Asparagine + 0.356744 L-Aspartate + 0.135503 L-Cysteine + 0.38947 L-Glutamine + 0.38947 L-Glutamate + 0.9066 Glycine + 0.140237 L-Histidine + 0.429905 L-Isoleucine + 0.666697 L-Leucine + 0.507799 L-Lysine + 0.227461 L-Methionine + 0.274117 L-Phenylalanine + 0.327128 L-Proline + 0.319284 L-Serine + 0.375405 L-Threonine + 0.0841142 L-Tryptophan + 0.204066 L-Tyrosine + 0.626262 L-Valine -> Protein + 35.617 ADP + 35.617 Phosphate + 35.617 H+ | cytosol | - | KJODLM_11315 and KJODLM_00705 and KJODLM_11310 and KJODLM_02770 and KJODLM_11835 and KJODLM_00710 and KJODLM_11325 and KJODLM_10535 and KJODLM_07600 and KJODLM_03340 and KJODLM_11330 and KJODLM_11725 and KJODLM_10725 and KJODLM_00600 and KJODLM_11575 and KJODLM_11585 and KJODLM_11375 and KJODLM_01660 and KJODLM_11520 and KJODLM_10720 and KJODLM_03750 and KJODLM_02630 and KJODLM_11320 and KJODLM_10985 and KJODLM_10540 and KJODLM_11355 and KJODLM_11365 and KJODLM_11285 and KJODLM_11240 and KJODLM_08405 and KJODLM_11740 and KJODLM_11290 and KJODLM_08960 and KJODLM_11300 and KJODLM_02625 and KJODLM_11280 and KJODLM_04710 and KJODLM_11360 and KJODLM_11335 and KJODLM_08670 and KJODLM_10210 and KJODLM_00055 and KJODLM_02170 and KJODLM_09460 and KJODLM_09465 and KJODLM_10220 and KJODLM_11305 and KJODLM_07590 and KJODLM_11260 and KJODLM_10670 and KJODLM_11370 and KJODLM_11605 and KJODLM_03195 and (KJODLM_04400 or KJODLM_04975) and KJODLM_11350 and KJODLM_00655 and (KJODLM_03045 or KJODLM_04725) and KJODLM_10705 and KJODLM_06710 and KJODLM_11250 and KJODLM_05185 and KJODLM_11255 and KJODLM_11295 and KJODLM_02955 and KJODLM_11340 and KJODLM_09455 and KJODLM_03335 and KJODLM_00325 and KJODLM_06705 and (KJODLM_01625 or KJODLM_11610) and KJODLM_11380 and KJODLM_05275 and KJODLM_11345 and KJODLM_01315 and KJODLM_04990 and KJODLM_06925 and KJODLM_03200 | -
methionyl aminopeptidase | H2O + ala-L-glu-L <-> L-Glutamate + L-Alanine | cytosol | - | KJODLM_09005 or KJODLM_10140 | -
methionyl aminopeptidase | H2O + ala-L-Thr-L <-> L-Alanine + L-Threonine | cytosol | - | KJODLM_09005 or KJODLM_10140 | -
aminopeptidase | H2O + Ala-Gln <-> L-Alanine + L-Glutamine | cytosol | 3.4.13.18 | KJODLM_10140 | -
aminopeptidase | H2O + ala-L-asp-L <-> L-Alanine + L-Aspartate | cytosol | 3.4.13.18 | KJODLM_09005 or KJODLM_10140 | -
aminopeptidase | H2O + Ala-His <-> L-Alanine + L-Histidine | cytosol | 3.4.13.18 | KJODLM_09005 or KJODLM_10140 | -
methionyl aminopeptidase | H2O + H+ + met-L-ala-L <-> L-Alanine + L-Methionine | cytosol | - | KJODLM_09005 or KJODLM_10140 | -
L-methionine:thioredoxin-disulfide S-oxidoreductase [L-methionine (R)-S-oxide-forming] | H2O + L-Methionine + trdox <-> trdrd + L-Methionine (R)-S-oxide | cytosol | 1.8.4.14 | KJODLM_06905 | -
O3-acetyl-L-serine:thiosulfate 2-amino-2-carboxyethyltransferase (reducing, L-cysteine-forming) | H2S2O3 + O-Acetyl-L-serine + trdrd -> Acetate + H+ + Sulfite + L-Cysteine + trdox | cytosol | 2.5.1.47, 2.5.1.49 | KJODLM_02350 | -
O-Succinyl-L-homoserine succinate-lyase (adding cysteine) | Succinate + H+ + Cystathionine <-> L-Cysteine + O-Succinyl-L-homoserine | cytosol | 2.5.1.48 | KJODLM_02280 | -
7-mercaptoheptanoate synthase | 7-oxoheptanoic acid + NADH + H+ + L-Cysteine -> 7-mercaptoheptanoic acid + NAD + L-Serine | cytosol | - | - | -
peptide-methionine:thioredoxin-disulfide S-oxidoreductase | H2O + trdox + Peptide-L-methionine <-> trdrd + Peptide-L-methionine (R)-S-oxide | cytosol | 1.8.4.12 | KJODLM_07795 | -
aminopeptidase | H2O + Gly-Met <-> Glycine + L-Methionine | cytosol | 3.4.13.18 | KJODLM_09005 or KJODLM_10140 | -
Gly-Leu aminopeptidase | H2O + Gly-Leu <-> Glycine + L-Leucine | cytosol | 3.4.11.2 | KJODLM_09005 or KJODLM_10140 | -
methionyl aminopeptidase | H2O + gly-asn-L <-> Glycine + L-Asparagine | cytosol | - | KJODLM_09005 or KJODLM_10140 | -
L-aspartate oxidase | Menaquinone 7 + L-Aspartate -> mql7 + H+ + Iminoaspartate | cytosol | - | - | -
Lactose galactohydrolase | H2O + LACT <-> D-Glucose + Galactose | cytosol | 3.2.1.108, 3.2.1.23 | KJODLM_08190 | -
Amylomaltase (maltohexaose) | Maltose + Maltohexaose <-> D-Glucose + Maltoheptaose | cytosol | 2.4.1.25 | KJODLM_06305 | -
Maltodextrin phosphorylase (maltoheptaose) | Phosphate + Maltoheptaose <-> Glucose-1-phosphate + Maltohexaose | cytosol | - | KJODLM_06300 | -
Maltodextrin phosphorylase (maltopentaose) | Phosphate + Maltopentaose <-> Glucose-1-phosphate + Maltotetraose | cytosol | - | KJODLM_06300 | -
Maltodextrin phosphorylase (maltohexaose) | Phosphate + Maltohexaose <-> Glucose-1-phosphate + Maltopentaose | cytosol | - | KJODLM_06300 | -
Methyltransferase | S-Adenosyl-L-methionine + Tetrahydropteroyltri-L-glutamate -> S-Adenosyl-homocysteine + H+ + 5-Methyltetrahydropteroyltri-L-glutamate | cytosol | 2.1.1.- | KJODLM_05115 or KJODLM_05860 or KJODLM_05865 or KJODLM_11590 or KJODLM_11595 or KJODLM_11600 | -
diacylglycerol kinase (n-C14:1) | ATP + 1,2-Diacyl-sn-glycerol ditetradec-7-enoyl -> ADP + 1,2-ditetradec-7-enoyl-sn-glycerol 3-phosphate | cytosol | 2.7.1.107 | KJODLM_04015 or KJODLM_08985 | -
CDP-diacylglycerol synthetase (n-C14:1) | CTP + 1,2-ditetradec-7-enoyl-sn-glycerol 3-phosphate -> PPi + H+ + CDP-1,2-ditetradec-7-enoylglycerol | cytosol | 2.7.7.41 | KJODLM_01540 | -
anteisoheptadecanoyl-Diacylglycerol kinase | ATP + 1,2-Dianteisoheptadecanoyl-sn-glycerol <-> ADP + 1,2-dianteisoheptadecanoyl-sn-glycerol 3-phosphate | cytosol | 2.7.1.107 | KJODLM_04015 or KJODLM_08985 | -
anteisoheptadecanoyl-phosphatidate cytidylyltransferase | CTP + 1,2-dianteisoheptadecanoyl-sn-glycerol 3-phosphate -> PPi + H+ + CDP-1,2-dianteisoheptadecanoylglycerol | cytosol | 2.7.7.41 | KJODLM_01540 | -
quinone reductase | NADH + H+ + 2-Demethylmenaquinone 8 -> NAD + 2-Demethylmenaquinol 8 | cytosol | 1.6.5.2, 1.6.5.3 | KJODLM_08015 | -
13-methyl-3-oxo-tetra-decanoyl-ACP:NADP+ oxidoreductase | NADPH + H+ + 13-methyl-3-oxo-tetra-decanoyl-ACP <-> NADP + 13-methyl-3-hydroxy-tetra-decanoyl-ACP | cytosol | 1.1.1.0 | KJODLM_02510 | -
arsenate reductase | 2 GSH + H+ + Arsenate <-> H2O + Oxidized glutathione + Arsenite | cytosol | - | KJODLM_03375 | -
ATP:L-selenomethione S-adenosyltransferase | H2O + ATP + Selenomethionine -> Phosphate + PPi + H+ + Se-Adenosylselenomethionine | cytosol | 2.5.1.6 | KJODLM_06890 | -
8-methyl-3-oxo-nonanoyl-ACP:NADP+ oxidoreductase | NADPH + H+ + 8-methyl-3-oxo-nonanoyl-ACP <-> NADP + 8-methyl-3-hydroxy-nonanoyl-ACP | cytosol | 1.1.1.0 | KJODLM_02510 | -
NAD kinase (dTTP) | NAD + TTP -> NADP + H+ + dTDP | cytosol | 2.7.1.23 | KJODLM_08525 | -
palmitoyl-lipoteichoic acid synthesis (n=24), linked, N-acetylglucosamine substituted | 24 UDP-N-acetylglucosamine + Palmitoyllipoteichoic acid (n=24), linked, unsubstituted <-> 24 UDP + Palmitoyllipoteichoic acid (n=24), linked, N-acetyl-D-glucosamine | cytosol | 2.7.8.- | KJODLM_01355 | -
methionyl aminopeptidase | H2O + gly-pro-L -> Glycine + L-Proline | cytosol | - | KJODLM_09005 or KJODLM_10140 | -
lactate oxidation | L-Lactate + Ubiquinone-8 -> Pyruvate + Ubiquinol-8 | cytosol | 1.1.2.3 | KJODLM_04445 or KJODLM_07520 | -
UTP:pyruvate 2-O-phosphotransferase | Pyruvate + UTP -> UDP + Phosphoenolpyruvate + H+ | cytosol | 2.7.1.40 | KJODLM_07025 | -
CTP:pyruvate 2-O-phosphotransferase | Pyruvate + CTP -> Phosphoenolpyruvate + H+ + CDP | cytosol | 2.7.1.40 | KJODLM_07025 | -
isopentadecanoyl-Diacylglycerol kinase | ATP + 1,2-Diisopentadecanoyl-sn-glycerol <-> ADP + 1,2-diisopentadecanoyl-sn-glycerol 3-phosphate | cytosol | 2.7.1.107 | KJODLM_04015 or KJODLM_08985 | -
isopentadecanoyl-phosphatidate cytidylyltransferase | CTP + 1,2-diisopentadecanoyl-sn-glycerol 3-phosphate -> PPi + H+ + CDP-1,2-diisopentadecanoylglycerol | cytosol | 2.7.7.41 | KJODLM_01540 | -
anteisopentadecanoyl-lipoteichoic acid synthesis (n=24), linked, N-acetylglucosamine substituted | 24 UDP-N-acetylglucosamine + Anteisopentadecanoyllipoteichoic acid (n=24), linked, unsubstituted <-> 24 UDP + Anteisopentadecanoyllipoteichoic acid (n=24), linked, N-acetyl-D-glucosamine | cytosol | 2.7.8.- | KJODLM_01355 | -
diacylglycerol kinase (n-C18:1) | ATP + 1,2-Diacyl-sn-glycerol dioctadec-11-enoyl <-> ADP + 1,2-dioctadec-11-enoyl-sn-glycerol 3-phosphate | cytosol | 2.7.1.107 | KJODLM_04015 or KJODLM_08985 | -
CDP-diacylglycerol synthetase (n-C18:1) | CTP + 1,2-dioctadec-11-enoyl-sn-glycerol 3-phosphate -> PPi + H+ + CDP-1,2-dioctadec-11-enoylglycerol | cytosol | 2.7.7.41 | KJODLM_01540 | -
diacylglycerol kinase (n-C16:0) | ATP + 1,2-Diacyl-sn-glycerol dihexadecanoyl -> ADP + 1,2-dihexadecanoyl-sn-glycerol 3-phosphate | cytosol | 2.7.1.107 | KJODLM_04015 or KJODLM_08985 | -
CDP-diacylglycerol synthetase (n-C16:0) | CTP + 1,2-dihexadecanoyl-sn-glycerol 3-phosphate -> PPi + H+ + CDP-1,2-dihexadecanoylglycerol | cytosol | 2.7.7.41 | KJODLM_01540 | -
4-methyl-3-oxo-pentanoyl-ACP:NADP+ oxidoreductase | NADPH + H+ + 4-methyl-3-oxo-pentanoyl-ACP <-> NADP + 4-methyl-3-hydroxy-pentanoyl-ACP | cytosol | 1.1.1.0 | KJODLM_02510 | -
10-methyl-3-oxo-undecanoyl-ACP:NADP+ oxidoreductase | NADPH + H+ + 10-methyl-3-oxo-undecanoyl-ACP <-> NADP + 10-methyl-3-hydroxy-undecanoyl-ACP | cytosol | 1.1.1.0 | KJODLM_02510 | -
5-methyl-3-oxo-hexanoyl-ACP:NADP+ oxidoreductase | NADPH + H+ + 5-methyl-3-oxo-hexanoyl-ACP <-> NADP + 5-methyl-3-hydroxy-hexanoyl-ACP | cytosol | 1.1.1.0 | KJODLM_02510 | -
5-methyl-3-hydroxy-hexanoyl-ACP hydro-lyase | 5-methyl-3-hydroxy-hexanoyl-ACP <-> H2O + 5-methyl-trans-hex-2-enoyl-ACP | cytosol | 4.2.1.0 | KJODLM_02525 | -
Undecaprenyl-diphospho-N-acetylmuramoyl-(N-acetylglucosamine)- | ATP + NH3 + Undecaprenyl-diphospho-N-acetylmuramoyl-(N-acetylglucosamine)-L-alanyl-D-glutamyl-L-lysyl-D-alanyl-D-alanine -> ADP + Phosphate + H+ + Undecaprenyl-diphospho-N-acetylmuramoyl-(N-acetylglucosamine)-L-alanyl-D-glutaminyl-L-lysyl-D-alanyl-D-alanine | cytosol | 6.3.1.2 | KJODLM_10465 | -